Path2Models BMID000000142217: Cyanoamino acid metabolism
Organism: Bifidobacterium animalis subsp. animalis (strain ATCC 25527 / DSM 20104 / JCM 1190 / R101-8)
5 reactions and 1 gene.
The model assigns no subsystems; reactions are grouped by the KEGG pathway of their KEGG reaction, so a group may be only a fragment of its pathway. Arrows are two-way because the pipeline did not curate directions.

1. RXN-5341.c (MNXR22682_i), EC 3.2.1.21
   H2O + linamarin <-> beta-D-glucose + 2-hydroxy-2-methylpropanenitrile  (intracellular)
   Genes: BANAN_07460

2. RXN-9674.c (MNXR23958_i), EC 3.2.1.21
   beta-D-glucose + (2R)-2-hydroxy-2-methylbutanenitrile <-> lotaustralin + H2O  (intracellular)
   Genes: BANAN_07460

3. RXN-9588.c (MNXR12066_i), EC 3.2.1.-, 3.2.1.21
   H2O + dhurrin <-> beta-D-glucose + (S)-4-hydroxymandelonitrile  (intracellular)
   Genes: BANAN_07460

4. amygdalin beta-glucosidase (MNXR8496_i), EC 3.2.1.117, 3.2.1.21
   H2O + (R)-amygdalin <-> (R)-prunasin + D-glucopyranose  (intracellular)
   Genes: BANAN_07460

5. (R)-Prunasin beta-D-glucohydrolase (MNXR8497_i), EC 3.2.1.118, 3.2.1.21
   H2O + (R)-prunasin <-> mandelonitrile + D-glucopyranose  (intracellular)
   Genes: BANAN_07460